Complex alcohol metabolism in Saccharomyces cerevisiae S288C
Subsystem of The Consensus Genome-Scale Metabolic Model of Yeast (hongzhonglu/digital_cell_course), a genome-scale metabolic model of Saccharomyces cerevisiae S288C. It holds 8 reactions and 10 genes.

reaction | equation | compartment | EC | gene rule | PMID
r_0062: 3-methyl-2-oxobutanoate decarboxylase | 3-methyl-2-oxobutanoate + H+ → carbon dioxide + isobutyraldehyde | cytoplasm | 4.1.1.-, 4.1.1.1, 4.1.1.43, 4.1.1.74 | PDC6 or PDC1 or PDC5 | 12902239
r_0182: aldehyde dehydrogenase (isobutyl alcohol, NAD) | H+ + isobutyraldehyde + NADH → isobutanol + NAD | cytoplasm | 1.1.1.-, 1.1.1.1, 1.1.1.284 | ADH5 or SFA1 or ADH1 | 12702265
r_0184: aldehyde dehydrogenase (isobutyl alcohol, NADP) | H+ + isobutyraldehyde + NADPH → isobutanol + NADP(+) | cytoplasm | 1.1.1.2 | ADH7 or ADH6 | 11742541, 12423374
r_0064: 3-methyl-2-oxopentanoate decarboxylase | (S)-3-methyl-2-oxopentanoate + H+ → 2-methylbutanal + carbon dioxide | cytoplasm | 4.1.1.-, 4.1.1.1, 4.1.1.43, 4.1.1.74 | THI3 or PDC6 or PDC1 or PDC5 | 12902239
r_0166: aldehyde dehydrogenase (2-methylbutanol, NAD) | 2-methylbutanal + H+ + NADH → 2-methylbutanol + NAD | cytoplasm | 1.1.1.-, 1.1.1.1, 1.1.1.284 | ADH5 or SFA1 or ADH1 | 12702265
r_0168: aldehyde dehydrogenase (2-methylbutanol, NADP) | 2-methylbutanal + H+ + NADPH → 2-methylbutanol + NADP(+) | cytoplasm | 1.1.1.-, 1.1.1.2 | ADH7 or YPR1 or ADH6 | 12210903, 12423374
r_0179: aldehyde dehydrogenase (isoamyl alcohol, NAD) | 3-methylbutanal + H+ + NADH → isoamylol + NAD | cytoplasm | 1.1.1.-, 1.1.1.1, 1.1.1.284 | ADH5 or SFA1 or ADH1 | 12702265
r_0181: aldehyde dehydrogenase (isoamyl alcohol, NADP) | 3-methylbutanal + H+ + NADPH → isoamylol + NADP(+) | cytoplasm | 1.1.1.2 | ADH7 or ADH6 | 11742541, 12423374